A KEGG organism pathway
Organism: Neogale vison (American mink) (Eukaryotes > Animals > Mammals > Carnivora)
The steps and any description are KEGG's general ones. This genome's genes are matched to them by orthology.

[Reaction sequence 1]
(1) Oxaloacetate + Acetyl-CoA => Citrate. Citrate + CoA <=> Acetyl-CoA + H2O + Oxaloacetate (R00351, EC 2.3.3.1). Catalysed by citrate synthase: CS (122892526).
(2) Citrate => Isocitrate. Citrate <=> cis-Aconitate + H2O (R01325, EC 4.2.1.3). Catalysed by aconitate hydratase: ACO2 (122891666), ACO1 (122917538). Then: Isocitrate <=> cis-Aconitate + H2O (R01900, EC 4.2.1.3). Catalysed by aconitate hydratase: ACO2, ACO1. Alternatively: Citrate <=> Isocitrate (R01324, EC 4.2.1.3). Catalysed by aconitate hydratase: ACO2, ACO1.
(3) Isocitrate => 2-Oxoglutarate. Isocitrate + NADP+ <=> Oxalosuccinate + NADPH + H+ (R01899, EC 1.1.1.42). Catalysed by isocitrate dehydrogenase: IDH2 (122893168), IDH1 (122902250). Then: Oxalosuccinate <=> 2-Oxoglutarate + CO2 (R00268, EC 1.1.1.42). Catalysed by isocitrate dehydrogenase: IDH2, IDH1. Alternatively: Isocitrate + NADP+ <=> 2-Oxoglutarate + CO2 + NADPH + H+ (R00267, EC 1.1.1.42). Catalysed by isocitrate dehydrogenase: IDH2, IDH1. Alternatively: Isocitrate + NAD+ <=> 2-Oxoglutarate + CO2 + NADH + H+ (R00709, EC 1.1.1.41). Catalysed by isocitrate dehydrogenase (NAD+): IDH3A (122892885), IDH3G (122897634), 122912785, IDH3B (122916202).

[Further reactions]
* 3-Methyl-2-oxobutanoic acid <=> L-Valine. L-Valine + 2-Oxoglutarate <=> 3-Methyl-2-oxobutanoic acid + L-Glutamate (R01214, EC 2.6.1.42). Catalysed by branched-chain amino acid aminotransferase: BCAT1 (122892639), BCAT2 (122911850).
* (S)-3-Methyl-2-oxopentanoic acid <=> L-Isoleucine. L-Isoleucine + 2-Oxoglutarate <=> (S)-3-Methyl-2-oxopentanoic acid + L-Glutamate (R02199, EC 2.6.1.42). Catalysed by branched-chain amino acid aminotransferase: BCAT1, BCAT2.
* L-Glutamate => N-Acetyl-L-glutamate. Acetyl-CoA + L-Glutamate <=> CoA + N-Acetyl-L-glutamate (R00259, EC 2.3.1.1). Catalysed by N-acetylglutamate synthase: NAGS (122906152).
* N-Acetylornithine => L-Ornithine. N-Acetylornithine + H2O <=> Acetate + L-Ornithine (R00669, EC 3.5.1.14). Catalysed by aminoacylase: 122909371.
* 2-Oxoglutarate <=> L-Glutamate. L-Alanine + 2-Oxoglutarate <=> Pyruvate + L-Glutamate (R00258, EC 2.6.1.2). Catalysed by alanine transaminase: GPT (122904208), GPT2 (122911480).
* Links 2-Oxoglutarate + L-Phenylalanine and L-Glutamate + Phenylpyruvate. L-Phenylalanine + 2-Oxoglutarate <=> Phenylpyruvate + L-Glutamate (R00694, EC 2.6.1.1). Catalysed by aspartate aminotransferase, cytoplasmic: GOT1 (122901006); aspartate aminotransferase, mitochondrial: GOT2 (122911387).
* Links 2-Oxoglutarate + L-Tyrosine and L-Glutamate + 3-(4-Hydroxyphenyl)pyruvate. L-Tyrosine + 2-Oxoglutarate <=> 3-(4-Hydroxyphenyl)pyruvate + L-Glutamate (R00734, EC 2.6.1.1). Catalysed by aspartate aminotransferase, cytoplasmic: GOT1; aspartate aminotransferase, mitochondrial: GOT2.
* 2-Oxoglutarate => Succinyl-CoA. 2-Oxoglutarate + CoA + NAD+ <=> Succinyl-CoA + CO2 + NADH + H+ (R08549, EC 1.2.1.105). Catalysed by 2-oxoglutarate dehydrogenase E1 component: OGDHL (122900873), OGDH (122904669); dihydrolipoyl dehydrogenase: DLD (122904696); 2-oxoglutarate dehydrogenase E2 component (dihydrolipoamide succinyltransferase): DLST (122892908).
* 2-Oxoadipate => Glutaryl-CoA. 2-Oxoadipate + CoA + NAD+ <=> Glutaryl-CoA + CO2 + NADH + H+ (R01933, EC 1.2.1.-). Catalysed by dihydrolipoyl dehydrogenase: DLD; 2-oxoglutarate dehydrogenase E2 component (dihydrolipoamide succinyltransferase): DLST; 2-oxoadipate dehydrogenase E1 component: DHTKD1 (122891349).
* 2-Oxoadipate <=> L-2-Aminoadipate. L-2-Aminoadipate + 2-Oxoglutarate <=> 2-Oxoadipate + L-Glutamate (R01939, EC 2.6.1.39). Catalysed by kynurenine/2-aminoadipate aminotransferase: AADAT (122889737).
* Pyruvate => Acetyl-CoA. Pyruvate + CoA + NAD+ <=> Acetyl-CoA + CO2 + NADH + H+ (R00209, EC 1.2.1.104). Catalysed by pyruvate dehydrogenase E1 component subunit alpha: PDHA2 (122890476), PDHA1 (122897651); pyruvate dehydrogenase E1 component subunit beta: PDHB (122909312); dihydrolipoyl dehydrogenase: DLD; pyruvate dehydrogenase E2 component (dihydrolipoyllysine-residue acetyltransferase): DLAT (122912277).
* 3-Methyl-2-oxobutanoic acid => 2-Methylpropanoyl-CoA. 3-Methyl-2-oxobutanoic acid + CoA + NAD+ <=> 2-Methylpropanoyl-CoA + CO2 + NADH + H+ (R01210, EC 1.2.1.25). Catalysed by 2-oxoisovalerate dehydrogenase E1 component subunit alpha: BCKDHA (122912066); 2-oxoisovalerate dehydrogenase E1 component subunit beta: BCKDHB (122905127); dihydrolipoyl dehydrogenase: DLD; 2-oxoisovalerate dehydrogenase E2 component (dihydrolipoyl transacylase): DBT (122900241).
* 2-Oxobutanoate <=> (S)-2-Aminobutanoate. (S)-2-Aminobutanoate + 2-Oxoglutarate <=> 2-Oxobutanoate + L-Glutamate (R10991, EC 2.6.1.42). Catalysed by branched-chain amino acid aminotransferase: BCAT1, BCAT2.
* 2-Oxobutanoate <=> (S)-2-Aminobutanoate. L-Alanine + 2-Oxobutanoate <=> Pyruvate + (S)-2-Aminobutanoate (R10992, EC 2.6.1.44). Catalysed by alanine-glyoxylate transaminase / (R)-3-amino-2-methylpropionate-pyruvate transaminase: AGXT2 (122895443).
* (S)-3-Methyl-2-oxopentanoic acid => (S)-2-Methylbutanoyl-CoA. (S)-3-Methyl-2-oxopentanoic acid + CoA + NAD+ <=> (S)-2-Methylbutanoyl-CoA + CO2 + NADH + H+ (R03171, EC 1.2.1.25). Catalysed by 2-oxoisovalerate dehydrogenase E1 component subunit alpha: BCKDHA; 2-oxoisovalerate dehydrogenase E1 component subunit beta: BCKDHB; dihydrolipoyl dehydrogenase: DLD; 2-oxoisovalerate dehydrogenase E2 component (dihydrolipoyl transacylase): DBT.
* Oxaloacetate <=> L-Aspartate. L-Aspartate + 2-Oxoglutarate <=> Oxaloacetate + L-Glutamate (R00355, EC 2.6.1.1). Catalysed by aspartate aminotransferase, cytoplasmic: GOT1; aspartate aminotransferase, mitochondrial: GOT2.
* 4-Methyl-2-oxopentanoate <=> L-Leucine. L-Leucine + 2-Oxoglutarate <=> 4-Methyl-2-oxopentanoate + L-Glutamate (R01090, EC 2.6.1.42). Catalysed by branched-chain amino acid aminotransferase: BCAT1, BCAT2.
* 4-Methyl-2-oxopentanoate => 3-Methylbutanoyl-CoA. 4-Methyl-2-oxopentanoate + CoA + NAD+ <=> 3-Methylbutanoyl-CoA + CO2 + NADH + H+ (R01651, EC 1.2.1.25). Catalysed by 2-oxoisovalerate dehydrogenase E1 component subunit alpha: BCKDHA; 2-oxoisovalerate dehydrogenase E1 component subunit beta: BCKDHB; dihydrolipoyl dehydrogenase: DLD; 2-oxoisovalerate dehydrogenase E2 component (dihydrolipoyl transacylase): DBT.
* L-Alanine <=> Pyruvate. L-Alanine + Glyoxylate <=> Pyruvate + Glycine (R00369, EC 2.6.1.44). Catalysed by alanine-glyoxylate transaminase / (R)-3-amino-2-methylpropionate-pyruvate transaminase: AGXT2; alanine-glyoxylate transaminase / serine-glyoxylate transaminase / serine-pyruvate transaminase: AGXT (122901800).
* Links 2-Oxo-5-methylthiopentanoic acid and Homomethionine. 2-Oxo-5-methylthiopentanoic acid + L-Amino acid <=> Homomethionine + 2-Oxo acid (R08622, EC 2.6.1.-). Catalysed by branched-chain amino acid aminotransferase: BCAT1, BCAT2.
* Links 2-Oxo-6-methylthiohexanoic acid and Dihomomethionine. 2-Oxo-6-methylthiohexanoic acid + L-Amino acid <=> Dihomomethionine + 2-Oxo acid (R08626, EC 2.6.1.-). Catalysed by branched-chain amino acid aminotransferase: BCAT1, BCAT2.

This pathway is 2-Oxocarboxylic acid metabolism - Neogale vison (American mink).
KEGG pathway nvs01210
Class: Pathway map

[Modules complete in this genome]
* Lysine degradation, lysine => saccharopine => acetoacetyl-CoA (M00032)
* Citrate cycle, first carbon oxidation, oxaloacetate => 2-oxoglutarate (M00010)
* Citrate cycle, second carbon oxidation, 2-oxoglutarate => oxaloacetate (M00011)
* Pyruvate oxidation, pyruvate => acetyl-CoA (M00307)
